# 2-Oxocarboxylic acid metabolism - Paenibacillus cellulosilyticus
KEGG pathway pcel01210
Organism: Paenibacillus cellulosilyticus (Prokaryotes > Bacteria > Bacilli > Paenibacillus)
Derived from the reference map by orthology, which does not show that the pathway is active here.
Class: Pathway map

2-Oxocarboxylic acids, also called 2-oxo acids and alpha-keto acids, are the most elementary set of metabolites that includes pyruvate (2-oxopropanoate), 2-oxobutanoate, oxaloacetate (2-oxosuccinate) and 2-oxoglutarate. This diagram illustrates the architecture of chain extension and modification reaction modules for 2-oxocarboxylic acids. The chain extension module RM001 is a tricarboxylic pathway where acetyl-CoA derived carbon is used to extend the chain length by one. The chain modification modules RM002 (including RM032) and RM033, together with a reductive amination step (RC00006 or RC00036), generate basic and branched-chain amino acids, respectively. The modification module RM030 is used in the biosynthesis of glucosinolates, a class of plant secondary metabolites, for conversion to oxime followed by addition of thio-glucose moiety. Furthermore, the chain extension from 2-oxoadipate to 2-oxosuberate is followed by coenzyme B biosynthesis in methonogenic archaea.

## Valine/isoleucine biosynthesis, pyruvate => valine / 2-oxobutanoate => isoleucine (module M00019, complete in this genome)
1. Pyruvate => (S)-2-Acetolactate. (S)-2-Acetolactate + CO2 <=> 2 Pyruvate (R00226, EC 2.2.1.6). Catalysed by acetolactate synthase I/II/III large subunit: ilvB (HUB94_08065), ilvB (HUB94_25840); acetolactate synthase I/III small subunit: ilvN (HUB94_08070), ilvN (HUB94_25835).
2. (S)-2-Acetolactate <=> 3-Hydroxy-3-methyl-2-oxobutanoic acid (R05071, EC 1.1.1.86). Catalysed by ketol-acid reductoisomerase: ilvC (HUB94_08075).
3. 3-Hydroxy-3-methyl-2-oxobutanoic acid => (R)-2,3-Dihydroxy-3-methylbutanoate. (R)-2,3-Dihydroxy-3-methylbutanoate + NADP+ <=> 3-Hydroxy-3-methyl-2-oxobutanoic acid + NADPH + H+ (R04440, EC 1.1.1.86). Catalysed by ketol-acid reductoisomerase: ilvC.
* Alternative to steps 2-3: (S)-2-Acetolactate => (R)-2,3-Dihydroxy-3-methylbutanoate. (R)-2,3-Dihydroxy-3-methylbutanoate + NADP+ <=> (S)-2-Acetolactate + NADPH + H+ (R04439, EC 1.1.1.86). Catalysed by ketol-acid reductoisomerase: ilvC.
4. (R)-2,3-Dihydroxy-3-methylbutanoate => 3-Methyl-2-oxobutanoic acid. (R)-2,3-Dihydroxy-3-methylbutanoate <=> 3-Methyl-2-oxobutanoic acid + H2O (R04441, EC 4.2.1.9). Catalysed by dihydroxy-acid dehydratase: ilvD (HUB94_02255), ilvD (HUB94_25780).
5. 3-Methyl-2-oxobutanoic acid <=> L-Valine. L-Valine + 2-Oxoglutarate <=> 3-Methyl-2-oxobutanoic acid + L-Glutamate (R01214, EC 2.6.1.42). Catalysed by branched-chain amino acid aminotransferase: HUB94_03415.
6. New starting compound: 2-Oxobutanoate => (S)-2-Aceto-2-hydroxybutanoate. Pyruvate + 2-Oxobutanoate <=> (S)-2-Aceto-2-hydroxybutanoate + CO2 (R08648, EC 2.2.1.6). Catalysed by acetolactate synthase I/II/III large subunit: ilvB; acetolactate synthase I/III small subunit: ilvN.
7. (S)-2-Aceto-2-hydroxybutanoate <=> (R)-3-Hydroxy-3-methyl-2-oxopentanoate (R05069, EC 1.1.1.86). Catalysed by ketol-acid reductoisomerase: ilvC.
8. (R)-3-Hydroxy-3-methyl-2-oxopentanoate => (R)-2,3-Dihydroxy-3-methylpentanoate. (R)-2,3-Dihydroxy-3-methylpentanoate + NADP+ <=> (R)-3-Hydroxy-3-methyl-2-oxopentanoate + NADPH + H+ (R05068, EC 1.1.1.86). Catalysed by ketol-acid reductoisomerase: ilvC.
9. (R)-2,3-Dihydroxy-3-methylpentanoate => (S)-3-Methyl-2-oxopentanoic acid. (R)-2,3-Dihydroxy-3-methylpentanoate <=> (S)-3-Methyl-2-oxopentanoic acid + H2O (R05070, EC 4.2.1.9). Catalysed by dihydroxy-acid dehydratase: ilvD.
10. (S)-3-Methyl-2-oxopentanoic acid <=> L-Isoleucine. L-Isoleucine + 2-Oxoglutarate <=> (S)-3-Methyl-2-oxopentanoic acid + L-Glutamate (R02199, EC 2.6.1.42). Catalysed by branched-chain amino acid aminotransferase: HUB94_03415.

## Citrate cycle, first carbon oxidation, oxaloacetate => 2-oxoglutarate (module M00010, complete in this genome)
1. Oxaloacetate + Acetyl-CoA => Citrate. Citrate + CoA <=> Acetyl-CoA + H2O + Oxaloacetate (R00351, EC 2.3.3.1, 2.3.3.5). Catalysed by citrate synthase: citZ (HUB94_19790); 2-methylcitrate synthase: citZ (HUB94_19790), HUB94_17450.
2. Citrate => Isocitrate. Citrate <=> cis-Aconitate + H2O (R01325, EC 4.2.1.3). Catalysed by aconitate hydratase: acnA (HUB94_05945). Then: Isocitrate <=> cis-Aconitate + H2O (R01900, EC 4.2.1.3). Catalysed by aconitate hydratase: acnA. Alternatively: Citrate <=> Isocitrate (R01324, EC 4.2.1.3). Catalysed by aconitate hydratase: acnA.
3. Isocitrate => 2-Oxoglutarate. Isocitrate + NADP+ <=> Oxalosuccinate + NADPH + H+ (R01899, EC 1.1.1.42). Catalysed by isocitrate dehydrogenase: icd (HUB94_19785). Then: Oxalosuccinate <=> 2-Oxoglutarate + CO2 (R00268, EC 1.1.1.42). Catalysed by isocitrate dehydrogenase: icd. Alternatively: Isocitrate + NADP+ <=> 2-Oxoglutarate + CO2 + NADPH + H+ (R00267, EC 1.1.1.42). Catalysed by isocitrate dehydrogenase: icd.

## Ornithine biosynthesis, glutamate => ornithine (module M00028, complete in this genome)
1. L-Glutamate => N-Acetyl-L-glutamate. Acetyl-CoA + L-Glutamate <=> CoA + N-Acetyl-L-glutamate (R00259, EC 2.3.1.1). Catalysed by amino-acid N-acetyltransferase: HUB94_01870; glutamate N-acetyltransferase / amino-acid N-acetyltransferase: argJ (HUB94_26815).
2. N-Acetyl-L-glutamate => N-Acetyl-L-glutamate 5-phosphate. ATP + N-Acetyl-L-glutamate <=> ADP + N-Acetyl-L-glutamate 5-phosphate (R02649, EC 2.7.2.8). Catalysed by acetylglutamate kinase: argB (HUB94_26810).
3. N-Acetyl-L-glutamate 5-phosphate => N-Acetyl-L-glutamate 5-semialdehyde. N-Acetyl-L-glutamate 5-semialdehyde + Orthophosphate + NADP+ <=> N-Acetyl-L-glutamate 5-phosphate + NADPH + H+ (R03443, EC 1.2.1.38). Catalysed by N-acetyl-gamma-glutamyl-phosphate reductase: argC (HUB94_16305), HUB94_26820.
4. N-Acetyl-L-glutamate 5-semialdehyde => N-Acetylornithine. N-Acetylornithine + 2-Oxoglutarate <=> N-Acetyl-L-glutamate 5-semialdehyde + L-Glutamate (R02283, EC 2.6.1.11). Catalysed by acetylornithine/N-succinyldiaminopimelate aminotransferase: HUB94_03305, HUB94_26805.
5. N-Acetylornithine => L-Ornithine. N-Acetylornithine + L-Glutamate <=> L-Ornithine + N-Acetyl-L-glutamate (R02282, EC 2.3.1.35). Catalysed by glutamate N-acetyltransferase / amino-acid N-acetyltransferase: argJ.

## Leucine biosynthesis, 2-oxoisovalerate => 2-oxoisocaproate (module M00432, complete in this genome)
1. 3-Methyl-2-oxobutanoic acid + Acetyl-CoA => alpha-Isopropylmalate. alpha-Isopropylmalate + CoA <=> Acetyl-CoA + 3-Methyl-2-oxobutanoic acid + H2O (R01213, EC 2.3.3.13). Catalysed by 2-isopropylmalate synthase: HUB94_11195, HUB94_23645, leuA (HUB94_25710).
2. alpha-Isopropylmalate => (2R,3S)-3-Isopropylmalate. alpha-Isopropylmalate <=> 2-Isopropylmaleate + H2O (R03968, EC 4.2.1.33). Catalysed by 3-isopropylmalate/(R)-2-methylmalate dehydratase large subunit: leuC (HUB94_14335); 3-isopropylmalate/(R)-2-methylmalate dehydratase small subunit: leuD (HUB94_14340). Then: (2R,3S)-3-Isopropylmalate <=> 2-Isopropylmaleate + H2O (R04001, EC 4.2.1.33). Catalysed by 3-isopropylmalate/(R)-2-methylmalate dehydratase large subunit: leuC; 3-isopropylmalate/(R)-2-methylmalate dehydratase small subunit: leuD.
3. (2R,3S)-3-Isopropylmalate => 4-Methyl-2-oxopentanoate. (2R,3S)-3-Isopropylmalate + NAD+ <=> (2S)-2-Isopropyl-3-oxosuccinate + NADH + H+ (R04426, EC 1.1.1.85). Catalysed by 3-isopropylmalate dehydrogenase: leuB (HUB94_08095), HUB94_24970. Then: 4-Methyl-2-oxopentanoate + CO2 <=> (2S)-2-Isopropyl-3-oxosuccinate (R01652). Non-enzymatic.

## Ectoine biosynthesis, aspartate => ectoine (module M00033, complete in this genome)
1. L-Aspartate => 4-Phospho-L-aspartate. ATP + L-Aspartate <=> ADP + 4-Phospho-L-aspartate (R00480, EC 2.7.2.4). Catalysed by aspartate kinase: HUB94_13435, HUB94_16035, dapG (HUB94_18475).
2. 4-Phospho-L-aspartate => L-Aspartate 4-semialdehyde. L-Aspartate 4-semialdehyde + Orthophosphate + NADP+ <=> 4-Phospho-L-aspartate + NADPH + H+ (R02291, EC 1.2.1.11). Catalysed by aspartate-semialdehyde dehydrogenase: asd (HUB94_16885).
3. L-Aspartate 4-semialdehyde => L-2,4-Diaminobutanoate. L-Glutamate + L-Aspartate 4-semialdehyde <=> 2-Oxoglutarate + L-2,4-Diaminobutanoate (R06977, EC 2.6.1.76). Catalysed by diaminobutyrate-2-oxoglutarate transaminase: ectB (HUB94_15220), ectB (HUB94_17800).
4. L-2,4-Diaminobutanoate => N(gamma)-Acetyldiaminobutyrate. L-2,4-Diaminobutanoate + Acetyl-CoA <=> N(gamma)-Acetyldiaminobutyrate + CoA (R06978, EC 2.3.1.178). Catalysed by L-2,4-diaminobutyric acid acetyltransferase: ectA (HUB94_15225).
5. N(gamma)-Acetyldiaminobutyrate => Ectoine. N(gamma)-Acetyldiaminobutyrate <=> H2O + Ectoine (R06979, EC 4.2.1.108). Catalysed by L-ectoine synthase: HUB94_15230.

## Isoleucine biosynthesis, pyruvate => 2-oxobutanoate (module M00535, partly present)
1. Pyruvate => (R)-2-Methylmalate. Reaction R07399. No gene is listed for this step.
2. (R)-2-Methylmalate => 2-Methylmaleate. (R)-2-Methylmalate <=> 2-Methylmaleate + H2O (R03896, EC 4.2.1.35). Catalysed by 3-isopropylmalate/(R)-2-methylmalate dehydratase large subunit: leuC; 3-isopropylmalate/(R)-2-methylmalate dehydratase small subunit: leuD.
3. 2-Methylmaleate => D-erythro-3-Methylmalate. 2-Methylmaleate + H2O <=> D-erythro-3-Methylmalate (R03898, EC 4.2.1.35). Catalysed by 3-isopropylmalate/(R)-2-methylmalate dehydratase large subunit: leuC; 3-isopropylmalate/(R)-2-methylmalate dehydratase small subunit: leuD.
4. D-erythro-3-Methylmalate => 2-Oxobutanoate. 2-Oxobutanoate + CO2 + NADH + H+ <=> D-erythro-3-Methylmalate + NAD+ (R00994, EC 1.1.1.85). Catalysed by 3-isopropylmalate dehydrogenase: leuB, HUB94_24970.

## Further reactions
* Links 2-Oxoglutarate + L-Phenylalanine and L-Glutamate + Phenylpyruvate. L-Phenylalanine + 2-Oxoglutarate <=> Phenylpyruvate + L-Glutamate (R00694, EC 2.6.1.1). Catalysed by aspartate aminotransferase: HUB94_17100.
* Links 2-Oxoglutarate + L-Tyrosine and L-Glutamate + 3-(4-Hydroxyphenyl)pyruvate. L-Tyrosine + 2-Oxoglutarate <=> 3-(4-Hydroxyphenyl)pyruvate + L-Glutamate (R00734, EC 2.6.1.1). Catalysed by aspartate aminotransferase: HUB94_17100.
* 2-Oxoglutarate => Succinyl-CoA. 2 Reduced ferredoxin + Succinyl-CoA + CO2 + 2 H+ <=> 2 Oxidized ferredoxin + 2-Oxoglutarate + CoA (R01197, EC 1.2.7.11, 1.2.7.3). Catalysed by 2-oxoglutarate/2-oxoacid ferredoxin oxidoreductase subunit alpha: HUB94_18365; 2-oxoglutarate/2-oxoacid ferredoxin oxidoreductase subunit beta: HUB94_18360.
* 2-Oxoglutarate => Succinyl-CoA. 2-Oxoglutarate + CoA + NAD+ <=> Succinyl-CoA + CO2 + NADH + H+ (R08549, EC 1.2.1.105). Catalysed by 2-oxoglutarate dehydrogenase E1 component: HUB94_19965; dihydrolipoyl dehydrogenase: lpdA (HUB94_13605), lpdA (HUB94_14905); 2-oxoglutarate dehydrogenase E2 component (dihydrolipoamide succinyltransferase): odhB (HUB94_19960).
* 2-Oxoadipate => Glutaryl-CoA. 2-Oxoadipate + CoA + NAD+ <=> Glutaryl-CoA + CO2 + NADH + H+ (R01933, EC 1.2.1.-). Catalysed by dihydrolipoyl dehydrogenase: lpdA; 2-oxoglutarate dehydrogenase E2 component (dihydrolipoamide succinyltransferase): odhB.
* 2-Oxoadipate <=> L-2-Aminoadipate. L-2-Aminoadipate + 2-Oxoglutarate <=> 2-Oxoadipate + L-Glutamate (R01939, EC 2.6.1.39). Catalysed by 2-aminoadipate transaminase: HUB94_21090.
* Pyruvate => Acetyl-CoA. Pyruvate + CoA + NAD+ <=> Acetyl-CoA + CO2 + NADH + H+ (R00209, EC 1.2.1.104). Catalysed by pyruvate dehydrogenase E1 component subunit alpha: pdhA (HUB94_14890); pyruvate dehydrogenase E1 component subunit beta: HUB94_14895; dihydrolipoyl dehydrogenase: lpdA; pyruvate dehydrogenase E2 component (dihydrolipoyllysine-residue acetyltransferase): HUB94_14900.
* Pyruvate => Acetyl-CoA. 2 Reduced ferredoxin + Acetyl-CoA + CO2 + 2 H+ <=> 2 Oxidized ferredoxin + Pyruvate + CoA (R01196, EC 1.2.7.11). Catalysed by 2-oxoglutarate/2-oxoacid ferredoxin oxidoreductase subunit alpha: HUB94_18365; 2-oxoglutarate/2-oxoacid ferredoxin oxidoreductase subunit beta: HUB94_18360.
* 3-Methyl-2-oxobutanoic acid => 2-Methylpropanoyl-CoA. 3-Methyl-2-oxobutanoic acid + CoA + NAD+ <=> 2-Methylpropanoyl-CoA + CO2 + NADH + H+ (R01210, EC 1.2.1.25). Catalysed by 2-oxoisovalerate dehydrogenase E1 component subunit alpha: HUB94_13610; 2-oxoisovalerate dehydrogenase E1 component subunit beta: HUB94_13615; dihydrolipoyl dehydrogenase: lpdA; 2-oxoisovalerate dehydrogenase E2 component (dihydrolipoyl transacylase): HUB94_13620.
* 2-Oxobutanoate <=> (S)-2-Aminobutanoate. (S)-2-Aminobutanoate + 2-Oxoglutarate <=> 2-Oxobutanoate + L-Glutamate (R10991, EC 2.6.1.42). Catalysed by branched-chain amino acid aminotransferase: HUB94_03415.
* (S)-3-Methyl-2-oxopentanoic acid => (S)-2-Methylbutanoyl-CoA. (S)-3-Methyl-2-oxopentanoic acid + CoA + NAD+ <=> (S)-2-Methylbutanoyl-CoA + CO2 + NADH + H+ (R03171, EC 1.2.1.25). Catalysed by 2-oxoisovalerate dehydrogenase E1 component subunit alpha: HUB94_13610; 2-oxoisovalerate dehydrogenase E1 component subunit beta: HUB94_13615; dihydrolipoyl dehydrogenase: lpdA; 2-oxoisovalerate dehydrogenase E2 component (dihydrolipoyl transacylase): HUB94_13620.
* Oxaloacetate <=> L-Aspartate. L-Aspartate + 2-Oxoglutarate <=> Oxaloacetate + L-Glutamate (R00355, EC 2.6.1.1). Catalysed by aspartate aminotransferase: HUB94_17100.
* alpha-Isopropylmalate => (2R,3S)-3-Isopropylmalate. (2R,3S)-3-Isopropylmalate <=> alpha-Isopropylmalate (R10170, EC 4.2.1.33). Catalysed by 3-isopropylmalate/(R)-2-methylmalate dehydratase large subunit: leuC; 3-isopropylmalate/(R)-2-methylmalate dehydratase small subunit: leuD.
* (2R,3S)-3-Isopropylmalate => 4-Methyl-2-oxopentanoate. (2R,3S)-3-Isopropylmalate + NAD+ <=> 4-Methyl-2-oxopentanoate + CO2 + NADH + H+ (R10052, EC 1.1.1.85). Catalysed by 3-isopropylmalate dehydrogenase: leuB, HUB94_24970.
* 4-Methyl-2-oxopentanoate <=> L-Leucine. L-Leucine + 2-Oxoglutarate <=> 4-Methyl-2-oxopentanoate + L-Glutamate (R01090, EC 2.6.1.42). Catalysed by branched-chain amino acid aminotransferase: HUB94_03415.
* 4-Methyl-2-oxopentanoate => 3-Methylbutanoyl-CoA. 4-Methyl-2-oxopentanoate + CoA + NAD+ <=> 3-Methylbutanoyl-CoA + CO2 + NADH + H+ (R01651, EC 1.2.1.25). Catalysed by 2-oxoisovalerate dehydrogenase E1 component subunit alpha: HUB94_13610; 2-oxoisovalerate dehydrogenase E1 component subunit beta: HUB94_13615; dihydrolipoyl dehydrogenase: lpdA; 2-oxoisovalerate dehydrogenase E2 component (dihydrolipoyl transacylase): HUB94_13620.
* L-Alanine <=> Pyruvate. L-Alanine + Glyoxylate <=> Pyruvate + Glycine (R00369, EC 2.6.1.-). Catalysed by 2-aminoadipate transaminase: HUB94_21090.
* 2-(2'-Methylthio)ethylmalic acid <=> 3-(2'-Methylthio)ethylmalic acid (R08620, EC 4.2.1.170). Catalysed by 3-isopropylmalate/(R)-2-methylmalate dehydratase large subunit: leuC.
* Links 2-Oxo-5-methylthiopentanoic acid and Homomethionine. 2-Oxo-5-methylthiopentanoic acid + L-Amino acid <=> Homomethionine + 2-Oxo acid (R08622, EC 2.6.1.-). Catalysed by branched-chain amino acid aminotransferase: HUB94_03415.
* 2-(3'-Methylthio)propylmalic acid <=> 3-(3'-Methylthio)propylmalic acid (R08624, EC 4.2.1.170). Catalysed by 3-isopropylmalate/(R)-2-methylmalate dehydratase large subunit: leuC.
* Links 2-Oxo-6-methylthiohexanoic acid and Dihomomethionine. 2-Oxo-6-methylthiohexanoic acid + L-Amino acid <=> Dihomomethionine + 2-Oxo acid (R08626, EC 2.6.1.-). Catalysed by branched-chain amino acid aminotransferase: HUB94_03415.
* 2-(4'-Methylthio)butylmalic acid <=> 3-(4'-Methylthio)butylmalic acid (R08628, EC 4.2.1.170). Catalysed by 3-isopropylmalate/(R)-2-methylmalate dehydratase large subunit: leuC.
* 2-(5'-Methylthio)pentylmalic acid <=> 3-(5'-Methylthio)pentylmalic acid (R08634, EC 4.2.1.170). Catalysed by 3-isopropylmalate/(R)-2-methylmalate dehydratase large subunit: leuC.
* 2-(6'-Methylthio)hexylmalic acid <=> 3-(6'-Methylthio)hexylmalic acid (R08641, EC 4.2.1.170). Catalysed by 3-isopropylmalate/(R)-2-methylmalate dehydratase large subunit: leuC.
* 2-(7'-Methylthio)heptylmalic acid <=> 3-(7'-Methylthio)heptylmalic acid (R08645, EC 4.2.1.170). Catalysed by 3-isopropylmalate/(R)-2-methylmalate dehydratase large subunit: leuC.

## Modules complete in this genome
* Valine/isoleucine biosynthesis, pyruvate => valine / 2-oxobutanoate => isoleucine (M00019)
* Ornithine biosynthesis, glutamate => ornithine (M00028)
* Ectoine biosynthesis, aspartate => ectoine (M00033)
* Citrate cycle, first carbon oxidation, oxaloacetate => 2-oxoglutarate (M00010)
* Citrate cycle, second carbon oxidation, 2-oxoglutarate => oxaloacetate (M00011)
* Leucine biosynthesis, 2-oxoisovalerate => 2-oxoisocaproate (M00432)
* Pyruvate oxidation, pyruvate => acetyl-CoA (M00307)
